One subsystem of AGORA2 Escherichia coli P0299917 10, a genome-scale metabolic model of Escherichia coli P0299917 10, version 2.01: 1145 reactions (part 4 of 5).

685. beta-glucuronidase reaction product export Isosorbide 5-Mononitrate, periplasmatic
   Isosorbide 5-Mononitrate [cytosol] => Isosorbide 5-Mononitrate [periplasm]

686. Isosorbide 5-Mononitrate  diffusion extracellular to periplasm
   Isosorbide 5-Mononitrate [extracellular space] <=> Isosorbide 5-Mononitrate [periplasm]

687. Ketoprofen Glucuronide diffusion extracellular to periplasm
   Ketoprofen Glucuronide [extracellular space] <=> Ketoprofen Glucuronide [periplasm]

688. Glucuronate transport in via proton symport Ketoprofen Glucuronide, periplasmatic
   H+ [periplasm] + Ketoprofen Glucuronide [periplasm] => H+ [cytosol] + Ketoprofen Glucuronide [cytosol]

689. beta-glucuronidase reaction product export Ketoprofen (2-(3-Benzoylphenyl)Propionic Acid), periplasmatic
   Ketoprofen (2-(3-Benzoylphenyl)Propionic Acid) [cytosol] => Ketoprofen (2-(3-Benzoylphenyl)Propionic Acid) [periplasm]

690. Ketoprofen (2-(3-Benzoylphenyl)Propionic Acid) diffusion extracellular to periplasm
   Ketoprofen (2-(3-Benzoylphenyl)Propionic Acid) [extracellular space] <=> Ketoprofen (2-(3-Benzoylphenyl)Propionic Acid) [periplasm]

691. potassium diffusion extracellular to periplasm
   potassium [extracellular space] <=> potassium [periplasm]

692. potassium transport via uniport reversible (facilitated diffusion), periplasmatic
   potassium [periplasm] <=> potassium [cytosol]

693. potassium proton antiporter irreversible, periplasmatic
   H+ [periplasm] + potassium [cytosol] => H+ [cytosol] + potassium [periplasm]

694. Lactulose diffusion extracellular to periplasm
   Lactulose [extracellular space] <=> Lactulose [periplasm]

695. Lactulose transport via proton symport, periplasmatic
   H+ [periplasm] + Lactulose [periplasm] <=> H+ [cytosol] + Lactulose [cytosol]

696. D-lactate diffusion extracellular to periplasm
   D-lactate [extracellular space] <=> D-lactate [periplasm]

697. D-Lactate Transport via Proton Symport, periplasmatic
   H+ [periplasm] + D-lactate [periplasm] <=> H+ [cytosol] + D-lactate [cytosol]

698. L-lactate diffusion extracellular to periplasm
   L-lactate [extracellular space] <=> L-lactate [periplasm]

699. L-Lactate Reversible Transport via Proton Symport, periplasmatic
   H+ [periplasm] + L-lactate [periplasm] <=> H+ [cytosol] + L-lactate [cytosol]

700. Lactose diffusion extracellular to periplasm
   Lactose [extracellular space] <=> Lactose [periplasm]

701. lactose transport via ABC system (import), periplasmatic
   ATP [cytosol] + H2O [cytosol] + Lactose [periplasm] => ADP [cytosol] + H+ [cytosol] + Lactose [cytosol] + phosphate [cytosol]

702. Lactose transport via proton symport, periplasmatic
   H+ [periplasm] + Lactose [periplasm] <=> H+ [cytosol] + Lactose [cytosol]

703. L-cysteate(1-) diffusion extracellular to periplasm
   L-cysteate(1-) [extracellular space] <=> L-cysteate(1-) [periplasm]

704. L-cysteate transport via ABC system, periplasmatic
   L-cysteate(1-) [periplasm] + ATP [cytosol] + H2O [cytosol] => L-cysteate(1-) [cytosol] + ADP [cytosol] + H+ [cytosol] + phosphate [cytosol]

705. L-leucine diffusion extracellular to periplasm
   L-leucine [extracellular space] <=> L-leucine [periplasm]

706. L-leucine transport via ABC system, periplasmatic
   ATP [cytosol] + H2O [cytosol] + L-leucine [periplasm] => ADP [cytosol] + H+ [cytosol] + L-leucine [cytosol] + phosphate [cytosol]

707. L-leucine reversible transport via proton symport, periplasmatic
   H+ [periplasm] + L-leucine [periplasm] <=> H+ [cytosol] + L-leucine [cytosol]

708. beta-glucuronidase reaction product export Losartan-E3174/ losartan-M6, periplasmatic
   Losartan-E3174/ losartan-M6 [cytosol] => Losartan-E3174/ losartan-M6 [periplasm]

709. Losartan-E3174/ losartan-M6 diffusion extracellular to periplasm
   Losartan-E3174/ losartan-M6 [extracellular space] <=> Losartan-E3174/ losartan-M6 [periplasm]

710. Losartan-N1-glucuronide diffusion extracellular to periplasm
   Losartan-N1-glucuronide [extracellular space] <=> Losartan-N1-glucuronide [periplasm]

711. Glucuronate transport in via proton symport Losartan-N1-glucuronide, periplasmatic
   H+ [periplasm] + Losartan-N1-glucuronide [periplasm] => H+ [cytosol] + Losartan-N1-glucuronide [cytosol]

712. Losartan-M4 (glucuronide derivative) diffusion extracellular to periplasm
   Losartan-M4 (glucuronide derivative) [extracellular space] <=> Losartan-M4 (glucuronide derivative) [periplasm]

713. Glucuronate transport in via proton symport Losartan-M4 (glucuronide derivative), periplasmatic
   H+ [periplasm] + Losartan-M4 (glucuronide derivative) [periplasm] => H+ [cytosol] + Losartan-M4 (glucuronide derivative) [cytosol]

714. Losartan-N2-glucuronide / Losartan-M7 diffusion extracellular to periplasm
   Losartan-N2-glucuronide / Losartan-M7 [extracellular space] <=> Losartan-N2-glucuronide / Losartan-M7 [periplasm]

715. Glucuronate transport in via proton symport Losartan-N2-glucuronide / Losartan-M7, periplasmatic
   H+ [periplasm] + Losartan-N2-glucuronide / Losartan-M7 [periplasm] => H+ [cytosol] + Losartan-N2-glucuronide / Losartan-M7 [cytosol]

716. beta-glucuronidase reaction product export Losartan, periplasmatic
   Losartan [cytosol] => Losartan [periplasm]

717. Losartan diffusion extracellular to periplasm
   Losartan [extracellular space] <=> Losartan [periplasm]

718. Maltohexaose diffusion extracellular to periplasm
   Maltohexaose [extracellular space] <=> Maltohexaose [periplasm]

719. maltohexaose transport via ABC system, periplasmatic
   ATP [cytosol] + H2O [cytosol] + Maltohexaose [periplasm] => ADP [cytosol] + H+ [cytosol] + Maltohexaose [cytosol] + phosphate [cytosol]

720. maltotriose diffusion extracellular to periplasm
   maltotriose [extracellular space] <=> maltotriose [periplasm]

721. Maltotriose transport via ABC system, periplasmatic, EC 3.6.3
   ATP [cytosol] + H2O [cytosol] + maltotriose [periplasm] => ADP [cytosol] + H+ [cytosol] + maltotriose [cytosol] + phosphate [cytosol]

722. Maltose diffusion extracellular to periplasm
   Maltose [extracellular space] <=> Maltose [periplasm]

723. maltose transport via ABC system, periplasmatic, EC 3.6.3.19
   ATP [cytosol] + H2O [cytosol] + Maltose [periplasm] => ADP [cytosol] + H+ [cytosol] + Maltose [cytosol] + phosphate [cytosol]

724. maltose transport via PEP:Pyr PTS, periplasmatic
   Maltose [periplasm] + Phosphoenolpyruvate [cytosol] => Maltose 6-phosphate [cytosol] + Pyruvate [cytosol]

725. (S)-malate(2-) diffusion extracellular to periplasm
   L-malate [extracellular space] <=> L-malate [periplasm]

726. Malate transport via proton symport (2 H), periplasmatic
   2 H+ [periplasm] + L-malate [periplasm] => 2 H+ [cytosol] + L-malate [cytosol]

727. D-Mannose 6-phosphate diffusion extracellular to periplasm
   D-Mannose 6-phosphate [extracellular space] <=> D-Mannose 6-phosphate [periplasm]

728. Mannose-6-phosphate transport via phosphate antiport, periplasmatic
   D-Mannose 6-phosphate [periplasm] + 2 phosphate [cytosol] => D-Mannose 6-phosphate [cytosol] + 2 phosphate [periplasm]

729. mannotriose (beta-1,4) diffusion extracellular to periplasm
   mannotriose (beta-1,4) [extracellular space] <=> mannotriose (beta-1,4) [periplasm]

730. mannotriose transport via ABC transporter, periplasmatic
   ATP [cytosol] + H2O [cytosol] + mannotriose (beta-1,4) [periplasm] => ADP [cytosol] + H+ [cytosol] + mannotriose (beta-1,4) [cytosol] + phosphate [cytosol]

731. D-Mannose diffusion extracellular to periplasm
   D-Mannose [extracellular space] <=> D-Mannose [periplasm]

732. mannose transport via ABC transporter, periplasmatic
   ATP [cytosol] + H2O [cytosol] + D-Mannose [periplasm] => ADP [cytosol] + H+ [cytosol] + D-Mannose [cytosol] + phosphate [cytosol]

733. D-mannose transport via PEP:Pyr PTS, periplasmatic
   D-Mannose [periplasm] + Phosphoenolpyruvate [cytosol] => D-Mannose 6-phosphate [cytosol] + Pyruvate [cytosol]

734. Midazolam-Glucuronide diffusion extracellular to periplasm
   Midazolam-Glucuronide [extracellular space] <=> Midazolam-Glucuronide [periplasm]

735. Glucuronate transport in via proton symport Midazolam-glucuronide, periplasmatic
   H+ [periplasm] + Midazolam-Glucuronide [periplasm] => H+ [cytosol] + Midazolam-Glucuronide [cytosol]

736. Midazolam Glucuronide diffusion extracellular to periplasm
   Midazolam Glucuronide [extracellular space] <=> Midazolam Glucuronide [periplasm]

737. Glucuronate transport in via proton symport Midazolam Glucuronide, periplasmatic
   H+ [periplasm] + Midazolam Glucuronide [periplasm] => H+ [cytosol] + Midazolam Glucuronide [cytosol]

738. beta-glucuronidase reaction product export Midazolam, periplasmatic
   Midazolam [cytosol] => Midazolam [periplasm]

739. Midazolam diffusion extracellular to periplasm
   Midazolam [extracellular space] <=> Midazolam [periplasm]

740. Melibiose diffusion extracellular to periplasm
   Melibiose [extracellular space] <=> Melibiose [periplasm]

741. Melibiose transport in via symport, reversible, periplasmatic
   H+ [periplasm] + Melibiose [periplasm] <=> H+ [cytosol] + Melibiose [cytosol]

742. methanol diffusion extracellular to periplasm
   methanol [extracellular space] <=> methanol [periplasm]

743. Methanol Diffusion, periplasmatic
   methanol [periplasm] <=> methanol [cytosol]

744. L-methionyl-L-alanine diffusion extracellular to periplasm
   L-methionyl-L-alanine [extracellular space] <=> L-methionyl-L-alanine [periplasm]

745. L-methionyl-L-alanine transport via ABC system, periplasmatic
   ATP [cytosol] + H2O [cytosol] + L-methionyl-L-alanine [periplasm] => ADP [cytosol] + H+ [cytosol] + L-methionyl-L-alanine [cytosol] + phosphate [cytosol]

746. L-methionine-R-sulfoxide diffusion extracellular to periplasm
   L-methionine-R-sulfoxide [extracellular space] <=> L-methionine-R-sulfoxide [periplasm]

747. L-methionine R-oxide transport via ABC system, periplasmatic
   ATP [cytosol] + H2O [cytosol] + L-methionine-R-sulfoxide [periplasm] => ADP [cytosol] + H+ [cytosol] + L-methionine-R-sulfoxide [cytosol] + phosphate [cytosol]

748. L-Methionine Sulfoxide diffusion extracellular to periplasm
   L-Methionine Sulfoxide [extracellular space] <=> L-Methionine Sulfoxide [periplasm]

749. L-methionine S-oxide transport via ABC system, periplasmatic
   ATP [cytosol] + H2O [cytosol] + L-Methionine Sulfoxide [periplasm] => ADP [cytosol] + H+ [cytosol] + L-Methionine Sulfoxide [cytosol] + phosphate [cytosol]

750. D-Methionine diffusion extracellular to periplasm
   D-Methionine [extracellular space] <=> D-Methionine [periplasm]

751. D-methionine transport via ABC system, periplasmatic
   ATP [cytosol] + H2O [cytosol] + D-Methionine [periplasm] => ADP [cytosol] + H+ [cytosol] + D-Methionine [cytosol] + phosphate [cytosol]

752. L-methionine diffusion extracellular to periplasm
   L-methionine [extracellular space] <=> L-methionine [periplasm]

753. L-methionine transport via ABC system, periplasmatic
   ATP [cytosol] + H2O [cytosol] + L-methionine [periplasm] => ADP [cytosol] + H+ [cytosol] + L-methionine [cytosol] + phosphate [cytosol]

754. magnesium diffusion extracellular to periplasm
   magnesium [extracellular space] <=> magnesium [periplasm]

755. magnesium transport via ABC system, periplasmatic
   ATP [cytosol] + H2O [cytosol] + magnesium [periplasm] => ADP [cytosol] + H+ [cytosol] + magnesium [cytosol] + phosphate [cytosol]

756. magnesium transport in/out via permease (no H+), periplasmatic
   magnesium [cytosol] <=> magnesium [periplasm]

757. Misonidazole Glucuronide diffusion extracellular to periplasm
   Misonidazole Glucuronide [extracellular space] <=> Misonidazole Glucuronide [periplasm]

758. Glucuronate transport in via proton symport Misonidazole Glucuronide, periplasmatic
   H+ [periplasm] + Misonidazole Glucuronide [periplasm] => H+ [cytosol] + Misonidazole Glucuronide [cytosol]

759. beta-glucuronidase reaction product export Misonidazole, periplasmatic
   Misonidazole [cytosol] => Misonidazole [periplasm]

760. Misonidazole diffusion extracellular to periplasm
   Misonidazole [extracellular space] <=> Misonidazole [periplasm]

761. Menaquinone Secretion/ Uptake (Menaquinone 8), periplasmatic
   Menaquinone 8 [cytosol] <=> Menaquinone 8 [periplasm]

762. Menaquinone 8 diffusion extracellular to periplasm
   Menaquinone 8 [extracellular space] <=> Menaquinone 8 [periplasm]

763. Mn2+ diffusion extracellular to periplasm
   Mn2+ [extracellular space] <=> Mn2+ [periplasm]

764. manganese transport via ABC system, periplasmatic
   ATP [cytosol] + H2O [cytosol] + Mn2+ [periplasm] => ADP [cytosol] + H+ [cytosol] + Mn2+ [cytosol] + phosphate [cytosol]

765. manganese transport in via proton symport, periplasmatic
   H+ [periplasm] + Mn2+ [periplasm] => H+ [cytosol] + Mn2+ [cytosol]

766. D-Mannitol diffusion extracellular to periplasm
   D-Mannitol [extracellular space] <=> D-Mannitol [periplasm]

767. mannitol transport via PEP:Pyr PTS, periplasmatic
   D-Mannitol [periplasm] + Phosphoenolpyruvate [cytosol] => D-Mannitol 1-phosphate [cytosol] + Pyruvate [cytosol]

768. 3-(n-Morpholino)Propanesulfonic Acid diffusion extracellular to periplasm
   3-(n-Morpholino)Propanesulfonic Acid [extracellular space] <=> 3-(n-Morpholino)Propanesulfonic Acid [periplasm]

769. MOPS transport via ABC system, periplasmatic
   ATP [cytosol] + H2O [cytosol] + 3-(n-Morpholino)Propanesulfonic Acid [periplasm] => ADP [cytosol] + H+ [cytosol] + 3-(n-Morpholino)Propanesulfonic Acid [cytosol] + phosphate [cytosol]

770. Menaquinone 7 secretion, periplasmatic
   Menaquinone 7 [cytosol] => Menaquinone 7 [periplasm]

771. Menaquinone 7 diffusion extracellular to periplasm
   Menaquinone 7 [extracellular space] <=> Menaquinone 7 [periplasm]

772. Morphine 3-Glucuronide diffusion extracellular to periplasm
   Morphine 3-Glucuronide [extracellular space] <=> Morphine 3-Glucuronide [periplasm]

773. Glucuronate transport in via proton symport Morphine 3-Glucuronide, periplasmatic
   H+ [periplasm] + Morphine 3-Glucuronide [periplasm] => H+ [cytosol] + Morphine 3-Glucuronide [cytosol]

774. Morphine 6-Glucuronide diffusion extracellular to periplasm
   Morphine 6-Glucuronide [extracellular space] <=> Morphine 6-Glucuronide [periplasm]

775. Glucuronate transport in via proton symport Morphine 6-Glucuronide, periplasmatic
   H+ [periplasm] + Morphine 6-Glucuronide [periplasm] => H+ [cytosol] + Morphine 6-Glucuronide [cytosol]

776. beta-glucuronidase reaction product export Morphine, periplasmatic
   Morphine [cytosol] => Morphine [periplasm]

777. Morphine diffusion extracellular to periplasm
   Morphine [extracellular space] <=> Morphine [periplasm]

778. methanesulfonate diffusion extracellular to periplasm
   methanesulfonate [extracellular space] <=> methanesulfonate [periplasm]

779. methanesulfonate transport via ABC system (periplasm), periplasmatic
   ATP [cytosol] + H2O [cytosol] + methanesulfonate [periplasm] => ADP [cytosol] + H+ [cytosol] + methanesulfonate [cytosol] + phosphate [cytosol]

780. Transport of Thf, Extracellular , periplasmatic
   5-Methyltetrahydrofolate [cytosol] => 5-Methyltetrahydrofolate [periplasm]

781. Metronidazole Beta-D-Glucuronide diffusion extracellular to periplasm
   Metronidazole Beta-D-Glucuronide [extracellular space] <=> Metronidazole Beta-D-Glucuronide [periplasm]

782. Glucuronate transport in via proton symport Metronidazole Beta-D-Glucuronide, periplasmatic
   H+ [periplasm] + Metronidazole Beta-D-Glucuronide [periplasm] => H+ [cytosol] + Metronidazole Beta-D-Glucuronide [cytosol]

783. beta-glucuronidase reaction product export Metronidazole, periplasmatic
   Metronidazole [cytosol] => Metronidazole [periplasm]

784. Metronidazole diffusion extracellular to periplasm
   Metronidazole [extracellular space] <=> Metronidazole [periplasm]

785. Sodium diffusion extracellular to periplasm
   Sodium [extracellular space] <=> Sodium [periplasm]

786. Nicotinic acid transport by proton symport reversible, periplasmatic
   H+ [cytosol] + Nicotinate [cytosol] <=> H+ [periplasm] + Nicotinate [periplasm]

787. Nicotinate diffusion extracellular to periplasm
   Nicotinate [extracellular space] <=> Nicotinate [periplasm]

788. Sodium Proton Antiporter (H:Na Is 1:1), periplasmatic
   H+ [periplasm] + Sodium [cytosol] <=> H+ [cytosol] + Sodium [periplasm]

789. Nicotinamide transport by proton symport reversible, periplasmatic
   H+ [cytosol] + Nicotinamide [cytosol] <=> H+ [periplasm] + Nicotinamide [periplasm]

790. Nicotinamide diffusion extracellular to periplasm
   Nicotinamide [extracellular space] <=> Nicotinamide [periplasm]

791. Nitrosochloramphenicol diffusion extracellular to periplasm
   Nitrosochloramphenicol [extracellular space] <=> Nitrosochloramphenicol [periplasm]

792. Transport of Ammonium ion, periplasmatic
   Ammonium [periplasm] <=> Ammonium [cytosol]

793. Ammonium diffusion extracellular to periplasm
   Ammonium [extracellular space] <=> Ammonium [periplasm]

794. NMN diffusion extracellular to periplasm
   NMN [extracellular space] <=> NMN [periplasm]

795. NMN permease, periplasmatic
   NMN [periplasm] => NMN [cytosol]

796. Nitrite diffusion extracellular to periplasm
   Nitrite [extracellular space] <=> Nitrite [periplasm]

797. nitrite transport in via proton symport, irreversible, periplasmatic
   H+ [periplasm] + Nitrite [periplasm] => H+ [cytosol] + Nitrite [cytosol]

798. nitrate transport in via nitrite antiport, periplasmatic
   Nitrite [cytosol] + Nitrate [periplasm] => Nitrite [periplasm] + Nitrate [cytosol]

799. Nitrate diffusion extracellular to periplasm
   Nitrate [extracellular space] <=> Nitrate [periplasm]

800. nitrate transport via ABC system, periplasmatic, EC 3.6.3.26
   ATP [cytosol] + H2O [cytosol] + Nitrate [periplasm] => ADP [cytosol] + H+ [cytosol] + Nitrate [cytosol] + phosphate [cytosol]

801. Nisoldipine (M5) Glucuronide diffusion extracellular to periplasm
   Nisoldipine (M5) Glucuronide [extracellular space] <=> Nisoldipine (M5) Glucuronide [periplasm]

802. Glucuronate transport in via proton symport Nisoldipine (M5) Glucuronide, periplasmatic
   H+ [periplasm] + Nisoldipine (M5) Glucuronide [periplasm] => H+ [cytosol] + Nisoldipine (M5) Glucuronide [cytosol]

803. beta-glucuronidase reaction product export Nisoldipine (M5), periplasmatic
   Nisoldipine (M5) [cytosol] => Nisoldipine (M5) [periplasm]

804. Nisoldipine (M5) diffusion extracellular to periplasm
   Nisoldipine (M5) [extracellular space] <=> Nisoldipine (M5) [periplasm]

805. Norverapamil Glucuronide diffusion extracellular to periplasm
   Norverapamil Glucuronide [extracellular space] <=> Norverapamil Glucuronide [periplasm]

806. Glucuronate transport in via proton symport Norverapamil Glucuronide, periplasmatic
   H+ [periplasm] + Norverapamil Glucuronide [periplasm] => H+ [cytosol] + Norverapamil Glucuronide [cytosol]

807. Norverapamil diffusion extracellular to periplasm
   Norverapamil [extracellular space] <=> Norverapamil [periplasm]

808. Nitrazepam, Benzalin, Neozepam diffusion extracellular to periplasm
   Nitrazepam, Benzalin, Neozepam [extracellular space] <=> Nitrazepam, Benzalin, Neozepam [periplasm]

809. N-Hydroxylated Phenacetin Glucuronide diffusion extracellular to periplasm
   N-Hydroxylated Phenacetin Glucuronide [extracellular space] <=> N-Hydroxylated Phenacetin Glucuronide [periplasm]

810. Glucuronate transport in via proton symport N-Hydroxylated Phenacetin Glucuronide, periplasmatic
   N-Hydroxylated Phenacetin Glucuronide [periplasm] + H+ [periplasm] => N-Hydroxylated Phenacetin Glucuronide [cytosol] + H+ [cytosol]

811. beta-glucuronidase reaction product export N-Hydroxylated Phenacetin, periplasmatic
   N-Hydroxylated Phenacetin [cytosol] => N-Hydroxylated Phenacetin [periplasm]

812. N-Hydroxylated Phenacetin diffusion extracellular to periplasm
   N-Hydroxylated Phenacetin [extracellular space] <=> N-Hydroxylated Phenacetin [periplasm]

813. O2 transport in via diffusion, periplasmatic
   O2 [periplasm] => O2 [cytosol]

814. O2 diffusion extracellular to periplasm
   O2 [extracellular space] <=> O2 [periplasm]

815. octadecanoate (n-C18:0) diffusion extracellular to periplasm
   octadecanoate (n-C18:0) [extracellular space] <=> octadecanoate (n-C18:0) [periplasm]

816. Octadecanoate transport via proton symport, periplasmatic
   H+ [periplasm] + octadecanoate (n-C18:0) [periplasm] => H+ [cytosol] + octadecanoate (n-C18:0) [cytosol]

817. O-Desmethylepigalantamine Glucuronide diffusion extracellular to periplasm
   O-Desmethylepigalantamine Glucuronide [extracellular space] <=> O-Desmethylepigalantamine Glucuronide [periplasm]

818. Glucuronate transport in via proton symport O-Desmethylepigalantamine Glucuronide, periplasmatic
   H+ [periplasm] + O-Desmethylepigalantamine Glucuronide [periplasm] => H+ [cytosol] + O-Desmethylepigalantamine Glucuronide [cytosol]

819. beta-glucuronidase reaction product export O-Desmethylepigalantamine, periplasmatic
   O-Desmethylepigalantamine [cytosol] => O-Desmethylepigalantamine [periplasm]

820. O-Desmethylepigalantamine diffusion extracellular to periplasm
   O-Desmethylepigalantamine [extracellular space] <=> O-Desmethylepigalantamine [periplasm]

821. O-Desmethylgalantamine Glucuronide diffusion extracellular to periplasm
   O-Desmethylgalantamine Glucuronide [extracellular space] <=> O-Desmethylgalantamine Glucuronide [periplasm]

822. Glucuronate transport in via proton symport O-Desmethylgalantamine Glucuronide, periplasmatic
   H+ [periplasm] + O-Desmethylgalantamine Glucuronide [periplasm] => H+ [cytosol] + O-Desmethylgalantamine Glucuronide [cytosol]

823. beta-glucuronidase reaction product export O-Desmethylgalantamine, periplasmatic
   O-Desmethylgalantamine [cytosol] => O-Desmethylgalantamine [periplasm]

824. O-Desmethylgalantamine diffusion extracellular to periplasm
   O-Desmethylgalantamine [extracellular space] <=> O-Desmethylgalantamine [periplasm]

825. Etravarine Monohydroxylated Glucuronide (M7) diffusion extracellular to periplasm
   Etravarine Monohydroxylated Glucuronide (M7) [extracellular space] <=> Etravarine Monohydroxylated Glucuronide (M7) [periplasm]

826. Glucuronate transport in via proton symport Etravarine Monohydroxylated Glucuronide (M7), periplasmatic
   H+ [periplasm] + Etravarine Monohydroxylated Glucuronide (M7) [periplasm] => H+ [cytosol] + Etravarine Monohydroxylated Glucuronide (M7) [cytosol]

827. beta-glucuronidase reaction product export Etravarine Monohydroxylated (M1  M2  M3), periplasmatic
   Etravarine Monohydroxylated (M1, M2, M3) [cytosol] => Etravarine Monohydroxylated (M1, M2, M3) [periplasm]

828. Etravarine Monohydroxylated (M1, M2, M3) diffusion extracellular to periplasm
   Etravarine Monohydroxylated (M1, M2, M3) [extracellular space] <=> Etravarine Monohydroxylated (M1, M2, M3) [periplasm]

829. Phenobarbital O-Glucuronide diffusion extracellular to periplasm
   Phenobarbital O-Glucuronide [extracellular space] <=> Phenobarbital O-Glucuronide [periplasm]

830. Glucuronate transport in via proton symport Phenobarbital O-Glucuronide, periplasmatic
   H+ [periplasm] + Phenobarbital O-Glucuronide [periplasm] => H+ [cytosol] + Phenobarbital O-Glucuronide [cytosol]

831. beta-glucuronidase reaction product export P-Hydroxyphenobarbital, periplasmatic
   P-Hydroxyphenobarbital [cytosol] => P-Hydroxyphenobarbital [periplasm]

832. P-Hydroxyphenobarbital diffusion extracellular to periplasm
   P-Hydroxyphenobarbital [extracellular space] <=> P-Hydroxyphenobarbital [periplasm]

833. phenylacetate diffusion extracellular to periplasm
   phenylacetate [extracellular space] <=> phenylacetate [periplasm]

834. phenylacetate transport in via proton symporter, periplasmatic
   H+ [periplasm] + phenylacetate [periplasm] <=> H+ [cytosol] + phenylacetate [cytosol]

835. Lead diffusion extracellular to periplasm
   Lead [extracellular space] <=> Lead [periplasm]

836. Lead (Pb+2) ABC transporter, periplasmatic
   ATP [cytosol] + H2O [cytosol] + Lead [cytosol] => ADP [cytosol] + H+ [cytosol] + Lead [periplasm] + phosphate [cytosol]

837. p-Cresol diffusion extracellular to periplasm
   p-Cresol [extracellular space] <=> p-Cresol [periplasm]

838. p-cresol transport via proton symport, periplasmatic
   H+ [periplasm] + p-Cresol [periplasm] <=> H+ [cytosol] + p-Cresol [cytosol]

839. Protoheme diffusion extracellular to periplasm
   Protoheme [extracellular space] <=> Protoheme [periplasm]

840. Heme transport via ABC system, periplasmatic
   ATP [cytosol] + H2O [cytosol] + Protoheme [periplasm] => ADP [cytosol] + H+ [cytosol] + Protoheme [cytosol] + phosphate [cytosol]

841. L-phenylalanine diffusion extracellular to periplasm
   L-phenylalanine [extracellular space] <=> L-phenylalanine [periplasm]

842. L-phenylalanine transport via proton symport, periplasmatic
   H+ [periplasm] + L-phenylalanine [periplasm] => H+ [cytosol] + L-phenylalanine [cytosol]

843. Transport of L-Phenylalanine  via Diffusion, periplasmatic
   L-phenylalanine [periplasm] <=> L-phenylalanine [cytosol]

844. 3-(3-Hydroxyphenyl)Propionate Glucuronide diffusion extracellular to periplasm
   3-(3-Hydroxyphenyl)Propionate Glucuronide [extracellular space] <=> 3-(3-Hydroxyphenyl)Propionate Glucuronide [periplasm]

845. Glucuronate transport in via proton symport 3-(3-Hydroxyphenyl)Propionate Glucuronide, periplasmatic
   H+ [periplasm] + 3-(3-Hydroxyphenyl)Propionate Glucuronide [periplasm] => H+ [cytosol] + 3-(3-Hydroxyphenyl)Propionate Glucuronide [cytosol]

846. beta-glucuronidase reaction product export 3-(3-hydroxyphenyl)propionate, periplasmatic
   p-hydroxyphenylpropionic acid [cytosol] => p-hydroxyphenylpropionic acid [periplasm]

847. p-hydroxyphenylpropionic acid diffusion extracellular to periplasm
   p-hydroxyphenylpropionic acid [extracellular space] <=> p-hydroxyphenylpropionic acid [periplasm]

848. Phenacetin Glucuronide diffusion extracellular to periplasm
   Phenacetin Glucuronide [extracellular space] <=> Phenacetin Glucuronide [periplasm]

849. Glucuronate transport in via proton symport Phenacetin Glucuronide, periplasmatic
   H+ [periplasm] + Phenacetin Glucuronide [periplasm] => H+ [cytosol] + Phenacetin Glucuronide [cytosol]

850. Pimelate diffusion extracellular to periplasm
   Pimelate [extracellular space] <=> Pimelate [periplasm]

851. pimelate transport via diffusion, reversible, periplasmatic
   Pimelate [periplasm] <=> Pimelate [cytosol]

852. phosphate transport via ABC system, periplasmatic
   ATP [cytosol] + H2O [cytosol] + phosphate [periplasm] => ADP [cytosol] + H+ [cytosol] + 2 phosphate [cytosol]

853. PIt6b irreversible, periplasmatic
   H+ [periplasm] + phosphate [periplasm] => H+ [cytosol] + phosphate [cytosol]

854. PIt7ir, periplasmatic
   3 Sodium [periplasm] + phosphate [periplasm] => 3 Sodium [cytosol] + phosphate [cytosol]

855. hydrogenphosphate diffusion extracellular to periplasm
   phosphate [extracellular space] <=> phosphate [periplasm]

856. (R)-Pantothenate diffusion extracellular to periplasm
   (R)-Pantothenate [extracellular space] <=> (R)-Pantothenate [periplasm]

857. Pantothenate sodium symporter, periplasmatic
   Sodium [periplasm] + (R)-Pantothenate [periplasm] => Sodium [cytosol] + (R)-Pantothenate [cytosol]

858. Propionate transport via proton symport reversible, periplasmatic
   H+ [cytosol] + Propionate [cytosol] <=> H+ [periplasm] + Propionate [periplasm]

859. propionate diffusion extracellular to periplasm
   Propionate [extracellular space] <=> Propionate [periplasm]

860. Diphosphate export via proton symport, periplasmatic
   H+ [cytosol] + Diphosphate [cytosol] => H+ [periplasm] + Diphosphate [periplasm]

861. Diphosphate diffusion extracellular to periplasm
   Diphosphate [extracellular space] <=> Diphosphate [periplasm]

862. Phenylpropanoate diffusion extracellular to periplasm
   Phenylpropanoate [extracellular space] <=> Phenylpropanoate [periplasm]

863. 3-phenylpropionate transport via proton symport, reversible, periplasmatic
   H+ [periplasm] + Phenylpropanoate [periplasm] <=> H+ [cytosol] + Phenylpropanoate [cytosol]

864. Probenecid Acyl Beta-D-Glucuronide diffusion extracellular to periplasm
   Probenecid Acyl Beta-D-Glucuronide [extracellular space] <=> Probenecid Acyl Beta-D-Glucuronide [periplasm]

865. Glucuronate transport in via proton symport Probenecid Acyl Beta-D-Glucuronide, periplasmatic
   H+ [periplasm] + Probenecid Acyl Beta-D-Glucuronide [periplasm] => H+ [cytosol] + Probenecid Acyl Beta-D-Glucuronide [cytosol]

866. beta-glucuronidase reaction product export Probenecid, periplasmatic
   Probenecid [cytosol] => Probenecid [periplasm]

867. Probenecid diffusion extracellular to periplasm
   Probenecid [extracellular space] <=> Probenecid [periplasm]

868. Prontosil Glucuronide diffusion extracellular to periplasm
   Prontosil Glucuronide [extracellular space] <=> Prontosil Glucuronide [periplasm]

869. Glucuronate transport in via proton symport Prontosil Glucuronide, periplasmatic
   H+ [periplasm] + Prontosil Glucuronide [periplasm] => H+ [cytosol] + Prontosil Glucuronide [cytosol]

870. beta-glucuronidase reaction product export Prontosil, periplasmatic
   Prontosil [cytosol] => Prontosil [periplasm]

871. Prontosil diffusion extracellular to periplasm
   Prontosil [extracellular space] <=> Prontosil [periplasm]

872. Propranolol Glucuronide diffusion extracellular to periplasm
   Propranolol Glucuronide [extracellular space] <=> Propranolol Glucuronide [periplasm]

873. Glucuronate transport in via proton symport Propranolol Glucuronide, periplasmatic
   H+ [periplasm] + Propranolol Glucuronide [periplasm] => H+ [cytosol] + Propranolol Glucuronide [cytosol]

874. beta-glucuronidase reaction product export Propranolol, periplasmatic
   Propranolol [cytosol] => Propranolol [periplasm]

875. Propranolol diffusion extracellular to periplasm
   Propranolol [extracellular space] <=> Propranolol [periplasm]

876. L-proline diffusion extracellular to periplasm
   L-proline [extracellular space] <=> L-proline [periplasm]

877. Transport of Proline via Pat4, periplasmatic
   L-proline [periplasm] <=> L-proline [cytosol]

878. L-proline transport via ABC system, periplasmatic
   ATP [cytosol] + H2O [cytosol] + L-proline [periplasm] => ADP [cytosol] + H+ [cytosol] + phosphate [cytosol] + L-proline [cytosol]

879. L proline transport in via proton symport, periplasmatic
   H+ [periplasm] + L-proline [periplasm] => H+ [cytosol] + L-proline [cytosol]

880. Na+/Proline-L Symporter, periplasmatic
   Sodium [periplasm] + L-proline [periplasm] => Sodium [cytosol] + L-proline [cytosol]

881. Paroxetine Mii Glucuronide diffusion extracellular to periplasm
   Paroxetine Mii Glucuronide [extracellular space] <=> Paroxetine Mii Glucuronide [periplasm]

882. Glucuronate transport in via proton symport Paroxetine Mii Glucuronide, periplasmatic
   H+ [periplasm] + Paroxetine Mii Glucuronide [periplasm] => H+ [cytosol] + Paroxetine Mii Glucuronide [cytosol]

883. beta-glucuronidase reaction product export Paroxetine Mii, periplasmatic
   Paroxetine Mii [cytosol] => Paroxetine Mii [periplasm]

884. Paroxetine Mii diffusion extracellular to periplasm
   Paroxetine Mii [extracellular space] <=> Paroxetine Mii [periplasm]

885. Paroxetine Mi Glucuronide diffusion extracellular to periplasm
   Paroxetine Mi Glucuronide [extracellular space] <=> Paroxetine Mi Glucuronide [periplasm]

886. Glucuronate transport in via proton symport Paroxetine Mi Glucuronide, periplasmatic
   H+ [periplasm] + Paroxetine Mi Glucuronide [periplasm] => H+ [cytosol] + Paroxetine Mi Glucuronide [cytosol]

887. beta-glucuronidase reaction product export Paroxetine Mi, periplasmatic
   Paroxetine Mi [cytosol] => Paroxetine Mi [periplasm]

888. Paroxetine Mi diffusion extracellular to periplasm
   Paroxetine Mi [extracellular space] <=> Paroxetine Mi [periplasm]

889. pitavastatin-glucuronide diffusion extracellular to periplasm
   pitavastatin-glucuronide [extracellular space] <=> pitavastatin-glucuronide [periplasm]

890. Glucuronate transport in via proton symport pitavastatin-glucuronide, periplasmatic
   H+ [periplasm] + pitavastatin-glucuronide [periplasm] => H+ [cytosol] + pitavastatin-glucuronide [cytosol]

891. beta-glucuronidase reaction product export pitavastatin, periplasmatic
   pitavastatin [cytosol] => pitavastatin [periplasm]

892. pitavastatin diffusion extracellular to periplasm
   pitavastatin [extracellular space] <=> pitavastatin [periplasm]

893. pravastatin glucuronide diffusion extracellular to periplasm
   pravastatin glucuronide [extracellular space] <=> pravastatin glucuronide [periplasm]

894. Glucuronate transport in via proton symport pravastatin glucuronide, periplasmatic
   H+ [periplasm] + pravastatin glucuronide [periplasm] => H+ [cytosol] + pravastatin glucuronide [cytosol]

895. beta-glucuronidase reaction product export pravastatin, periplasmatic
   pravastatin [cytosol] => pravastatin [periplasm]

896. pravastatin diffusion extracellular to periplasm
   pravastatin [extracellular space] <=> pravastatin [periplasm]

897. Pyridoxamine diffusion extracellular to periplasm
   Pyridoxamine [extracellular space] <=> Pyridoxamine [periplasm]

898. Pyridoxamine transport via ECF transporter, periplasmatic
   ATP [cytosol] + H2O [cytosol] + Pyridoxamine [periplasm] => ADP [cytosol] + H+ [cytosol] + phosphate [cytosol] + Pyridoxamine [cytosol]

899. Pyridoxine diffusion extracellular to periplasm
   Pyridoxine [extracellular space] <=> Pyridoxine [periplasm]

900. Pyridoxine transport via ECF transporter, periplasmatic
   ATP [cytosol] + H2O [cytosol] + Pyridoxine [periplasm] => ADP [cytosol] + H+ [cytosol] + phosphate [cytosol] + Pyridoxine [cytosol]

901. Pyridoxal diffusion extracellular to periplasm
   Pyridoxal [extracellular space] <=> Pyridoxal [periplasm]

902. Pyridoxal transport via ECF transporter, periplasmatic
   ATP [cytosol] + H2O [cytosol] + Pyridoxal [periplasm] => ADP [cytosol] + H+ [cytosol] + phosphate [cytosol] + Pyridoxal [cytosol]

903. Ubiquinone-8 diffusion extracellular to periplasm
   Ubiquinone-8 [extracellular space] <=> Ubiquinone-8 [periplasm]

904. Lactam N-Glucuronide Of R406 diffusion extracellular to periplasm
   Lactam N-Glucuronide Of R406 [extracellular space] <=> Lactam N-Glucuronide Of R406 [periplasm]

905. Glucuronate transport in via proton symport Lactam N-Glucuronide Of R406, periplasmatic
   H+ [periplasm] + Lactam N-Glucuronide Of R406 [periplasm] => H+ [cytosol] + Lactam N-Glucuronide Of R406 [cytosol]

906. beta-glucuronidase reaction product export R406, periplasmatic
   R406 [cytosol] => R406 [periplasm]

907. R406 diffusion extracellular to periplasm
   R406 [extracellular space] <=> R406 [periplasm]

908. Glucuronide R529 diffusion extracellular to periplasm
   Glucuronide R529 [extracellular space] <=> Glucuronide R529 [periplasm]

909. Glucuronate transport in via proton symport Glucuronide R529, periplasmatic
   H+ [periplasm] + Glucuronide R529 [periplasm] => H+ [cytosol] + Glucuronide R529 [cytosol]

910. beta-glucuronidase reaction product export R529, periplasmatic
   R529 [cytosol] => R529 [periplasm]

911. R529 diffusion extracellular to periplasm
   R529 [extracellular space] <=> R529 [periplasm]

912. R788 (Fostamatinib) diffusion extracellular to periplasm
   R788 (Fostamatinib) [extracellular space] <=> R788 (Fostamatinib) [periplasm]

913. regorafenib-N-?î?Ö-glucuronide diffusion extracellular to periplasm
   regorafenib-N-ß-glucuronide [extracellular space] <=> regorafenib-N-ß-glucuronide [periplasm]

914. Glucuronate transport in via proton symport regorafenib-glucuronide, periplasmatic
   H+ [periplasm] + regorafenib-N-ß-glucuronide [periplasm] => H+ [cytosol] + regorafenib-N-ß-glucuronide [cytosol]

915. beta-glucuronidase reaction product export regorafenib, periplasmatic
   Regorafenib [cytosol] => Regorafenib [periplasm]

916. Regorafenib diffusion extracellular to periplasm
   Regorafenib [extracellular space] <=> Regorafenib [periplasm]

917. Repaglinide Acyl-Beta-D-Glucuronide diffusion extracellular to periplasm
   Repaglinide Acyl-Beta-D-Glucuronide [extracellular space] <=> Repaglinide Acyl-Beta-D-Glucuronide [periplasm]

918. Glucuronate transport in via proton symport Repaglinide Acyl-Beta-D-Glucuronide, periplasmatic
   H+ [periplasm] + Repaglinide Acyl-Beta-D-Glucuronide [periplasm] => H+ [cytosol] + Repaglinide Acyl-Beta-D-Glucuronide [cytosol]

919. beta-glucuronidase reaction product export Repaglinide, periplasmatic
   Repaglinide [cytosol] => Repaglinide [periplasm]

920. Repaglinide diffusion extracellular to periplasm
   Repaglinide [extracellular space] <=> Repaglinide [periplasm]

921. Riboflavin diffusion extracellular to periplasm
   Riboflavin [extracellular space] <=> Riboflavin [periplasm]

922. riboflavin transport in via proton symport reversible, periplasmatic
   H+ [periplasm] + Riboflavin [periplasm] <=> H+ [cytosol] + Riboflavin [cytosol]

923. D-ribose diffusion extracellular to periplasm
   D-ribose [extracellular space] <=> D-ribose [periplasm]

924. D-ribose transport via ABC system, periplasmatic, EC 3.6.3.17
   ATP [cytosol] + H2O [cytosol] + D-ribose [periplasm] => ADP [cytosol] + H+ [cytosol] + phosphate [cytosol] + D-ribose [cytosol]

925. D-ribose transport out via ABC system, periplasmatic
   ATP [cytosol] + H2O [cytosol] + D-ribose [cytosol] => ADP [cytosol] + H+ [cytosol] + phosphate [cytosol] + D-ribose [periplasm]

926. L-Rhamnose diffusion extracellular to periplasm
   L-Rhamnose [extracellular space] <=> L-Rhamnose [periplasm]

Subsystem: Transport, periplasmatic